De Novo Triacylglycerol Biosynthesis TG(20:0/14:1(9Z)/22:5(7Z,10Z,13Z,16Z,19Z)) (SMP0152704, PW154373)

Organism: Bos taurus
Category: Metabolite Pathway / Metabolic
Propagated by homology from SMP0019042

Summary:
A triglyceride (TG, triacylglycerol, TAG, or triacylglyceride) is an ester derived from glycerol and three fatty acids. Triglycerides are the main constituents of body fat in humans and other animals, as well as vegetable fat. They are also present in the blood to enable the bidirectional transference of adipose fat and blood glucose from the liver, and are a major component of human skin oils. (Wikipedia) De novo biosynthesis of triglycerides is also known as the phosphatidic acid pathway, and it is mainly associated with the liver and adipose tissue. All membrane-localized enzymes are coloured dark green in the image. First, dihydroxyacetone phosphate (or glycerone phosphate) from glycolysis is used by the cytosolic enzyme glycerol-3-phosphate dehydrogenase [NAD(+)] to synthesize sn-glycerol 3-phosphate. Second, the mitochondrial outer membrane enzyme glycerol-3-phosphate acyltransferase esterifies an acyl-group to the sn-1 position of sn-glycerol 3-phosphate to form 1-acyl-sn-glycerol 3-phosphate (lysophosphatidic acid or LPA). The next three steps are localized to the endoplasmic reticulum membrane. The enzyme 1-acyl-sn-glycerol-3-phosphate acyltransferase converts LPA into phosphatidic acid (1,2-diacyl-sn-glycerol 3-phosphate) by esterifying an acyl-group to the sn-2 position of the glycerol backbone. Next, magnesium-dependent phosphatidate phosphatase catalyzes the conversion of phosphatidic acid into diacylglycerol. Last, the enzyme diacylglycerol O-acyltransferase synthesizes triacylglycerol from diacylglycerol and a fatty acyl-CoA.

Proteins:
Glycerol-3-phosphate dehydrogenase [NAD(+)], cytoplasmic (GPD1, Q5EA88)

Metabolites:
Clupanodonoyl-CoA; Coenzyme A; DG(20:0/14:1(9Z)/0:0); Dihydroxyacetone phosphate; Eicosanoyl-CoA; Glycerol 3-phosphate; Hydrogen Ion; LysoPA(20:0/0:0); Myristoleoyl-CoA; NAD; NADH; PA(20:0/14:1(9Z)); Phosphate; TG(20:0/14:1(9Z)/22:5(7Z,10Z,13Z,16Z,19Z)); Water

Reactions among these elements:
1. Dihydroxyacetone phosphate + NADH => Glycerol 3-phosphate + NAD; enzyme: Glycerol-3-phosphate dehydrogenase [NAD(+)], cytoplasmic (GPD1)
2. Eicosanoyl-CoA + Glycerol 3-phosphate => Coenzyme A + LysoPA(20:0/0:0); enzyme: Glycerol-3-phosphate acyltransferase (GNPAT)
3. LysoPA(20:0/0:0) + Myristoleoyl-CoA => Coenzyme A + PA(20:0/14:1(9Z)); enzyme: 1-Acyl-sn-glycerol-3-phosphate acyltransferase
4. PA(20:0/14:1(9Z)) + Water => DG(20:0/14:1(9Z)/0:0) + Phosphate; enzyme: Phosphatidate phosphatase
5. DG(20:0/14:1(9Z)/0:0) + Clupanodonoyl-CoA => TG(20:0/14:1(9Z)/22:5(7Z,10Z,13Z,16Z,19Z)) + Coenzyme A; enzyme: Diacylglycerol O-acyltransferase

References:
PMID 16305752, PMID 16276094, PMID 11860120, PMID 19393038, PMID 11827942, PMID 12077321